Path2Models BMID000000142707: Purine metabolism
Organism: Clostridium thermocellum (strain DSM 1313 / LMG 6656 / LQ8)
78 reactions and 58 genes.
The model assigns no subsystems; reactions are grouped by the KEGG pathway of their KEGG reaction, so a group may be only a fragment of its pathway. Arrows are two-way because the pipeline did not curate directions.

1. ATP:D-ribose-5-phosphate diphosphotransferase, EC 2.7.6.1
   H(+) + AMP + 5-phosphoribosyl diphosphate <-> ATP + D-ribose 5-phosphate  (intracellular)
   Genes: Clo1313_0218

2. D-Ribose 1,5-phosphomutase, EC 5.4.2.2, 5.4.2.7
   alpha-D-ribose 1-phosphate(2-) <-> D-ribose 5-phosphate  (intracellular)
   Genes: Clo1313_1546 or Clo1313_0993

3. ADP-ribose ribophosphohydrolase, EC 3.6.1.-, 3.6.1.13, 3.6.1.21, 3.6.1.53
   H2O + ADP-D-ribose <-> 2 H(+) + AMP + D-ribose 5-phosphate  (intracellular)
   Genes: Clo1313_1549

4. 5'-Inosinate phosphoribohydrolase, EC 3.2.2.12
   hypoxanthine + D-ribose 5-phosphate <-> IMP(2-) + H2O  (intracellular)
   Genes: Clo1313_2927

5. IMP:L-aspartate ligase (GDP-forming), EC 6.3.4.4
   H(+) + IMP(2-) + L-aspartate(1-) + GTP <-> 2 H(+) + GDP(2-) + N(6)-(1,2-dicarboxylatoethyl)-AMP(4-) + phosphate  (intracellular)
   Genes: Clo1313_0643

6. N6-(1,2-dicarboxyethyl)AMP AMP-lyase (fumarate-forming), EC 4.3.2.2
   AMP + fumarate(2-) <-> N(6)-(1,2-dicarboxylatoethyl)-AMP(4-)  (intracellular)
   Genes: Clo1313_1481

7. 2'-Deoxyguanosine 5'-diphosphate:oxidized-thioredoxin 2'-oxidoreductase, EC 1.17.4.1
   thioredoxin + GDP(2-) <-> thioredoxin disulfide + H2O + dGDP  (intracellular)
   Genes: Clo1313_2179

8. ATP:dGMP phosphotransferase, EC 2.7.4.12, 2.7.4.8
   dGDP + ADP <-> ATP + dGMP(2-)  (intracellular)
   Genes: Clo1313_0941

9. 2'-Deoxyguanosine 5'-monophosphate phosphohydrolase, EC 3.1.3.2, 3.1.3.31, 3.1.3.5, 3.1.3.6, 3.6.1.11
   H2O + dGMP(2-) <-> 2'-deoxyguanosine + phosphate  (intracellular)
   Genes: Clo1313_3022

10. Deoxyguanosine:orthophosphate ribosyltransferase, EC 2.4.2.1, 2.4.2.4
   guanine + 2-deoxy-alpha-D-ribose 1-phosphate(2-) <-> 2'-deoxyguanosine + phosphate  (intracellular)
   Genes: Clo1313_1056 or Clo1313_2341

11. dGTP triphosphohydrolase, EC 3.1.5.1
   H2O + dGTP(3-) <-> H(+) + triphosphate(4-) + 2'-deoxyguanosine  (intracellular)
   Genes: Clo1313_1321 or Clo1313_2798

12. ATP:deoxyguanosine 5'-phosphotransferase, EC 2.7.1.113, 2.7.1.74
   H(+) + dGMP(2-) + ADP <-> ATP + 2'-deoxyguanosine  (intracellular)
   Genes: Clo1313_3022

13. 2'-Deoxyguanosine 5'-triphosphate diphosphohydrolase, EC 3.5.4.25, 3.6.1.-, 3.6.1.19, 3.6.1.23, 3.6.1.55, 3.6.1.56
   H2O + dGTP(3-) <-> H(+) + diphosphate(3-) + dGMP(2-)  (intracellular)
   Genes: Clo1313_2044

14. 5-phosphoribosylamine:diphosphate phospho-alpha-D-ribosyltransferase (glutamate-amidating), EC 2.4.2.14
   H2O + L-glutamine zwitterion + 5-phosphoribosyl diphosphate <-> diphosphate(3-) + 5-phosphonato-D-ribosylaminium(1-) + L-glutamate  (intracellular)
   Genes: Clo1313_1009

15. Xanthosine-5'-phosphate:L-glutamine amido-ligase (AMP-forming), EC 6.3.4.1, 6.3.5.2
   H2O + 5'-xanthylate(2-) + ATP + L-glutamine zwitterion <-> 2 H(+) + diphosphate(3-) + GMP(3-) + AMP + L-glutamate  (intracellular)
   Genes: Clo1313_1846

16. 5'-Phosphoribosylformylglycinamide:L-glutamine amido-ligase (ADP-forming), EC 6.3.5.3
   H2O + ATP + L-glutamine zwitterion + N(2)-formyl-N(1)-(5-phospho-D-ribosyl)glycinamide(2-) <-> H(+) + 2-(Formamido)-N1-(5-prime-phosphoribosyl)acetamidine + ADP + L-glutamate + phosphate  (intracellular)
   Genes: Clo1313_1683

17. 2-(Formamido)-N1-(5-phosphoribosyl)acetamidine cyclo-ligase (ADP-forming), EC 6.3.3.1
   H(+) + ATP + 2-(Formamido)-N1-(5-prime-phosphoribosyl)acetamidine <-> H(+) + 5-amino-1-(5-phosphonato-D-ribosyl)imidazol-3-ium + ADP + phosphate  (intracellular)
   Genes: Clo1313_1010

18. Xanthosine-5'-phosphate:ammonia ligase (AMP-forming), EC 6.3.4.1, 6.3.5.2
   2 H(+) + diphosphate(3-) + GMP(3-) + AMP <-> NH4(+) + 5'-xanthylate(2-) + ATP  (intracellular)
   Genes: Clo1313_1846

19. Urea amidohydrolase, EC 3.5.1.5
   2 H(+) + urea + H2O <-> CO(2) + 2 NH4(+)  (intracellular)
   Genes: Clo1313_2490 or Clo1313_2491 or Clo1313_2492

20. IMP:NAD+ oxidoreductase, EC 1.1.1.205
   H(+) + NADH(2-) + 5'-xanthylate(2-) <-> IMP(2-) + H2O + NAD(+)  (intracellular)
   Genes: Clo1313_1542

21. Inosine 5'-monophosphate phosphohydrolase, EC 3.1.3.1, 3.1.3.31, 3.1.3.5
   inosine + phosphate <-> IMP(2-) + H2O  (intracellular)
   Genes: Clo1313_3022

22. IMP:diphosphate phospho-D-ribosyltransferase, EC 2.4.2.8
   hypoxanthine + 5-phosphoribosyl diphosphate <-> diphosphate(3-) + IMP(2-)  (intracellular)
   Genes: Clo1313_2927

23. Inosine 5'-triphosphate pyrophosphohydrolase, EC 3.6.1.-, 3.6.1.19, 3.6.1.8
   H2O + ITP(3-) <-> H(+) + diphosphate(3-) + IMP(2-)  (intracellular)
   Genes: Clo1313_2044

24. IMP 1,2-hydrolase (decyclizing), EC 2.1.2.3, 3.5.4.10
   IMP(2-) + H2O <-> 5-formamido-1-(5-phospho-D-ribosyl)imidazole-4-carboxamide(2-)  (intracellular)
   Genes: Clo1313_1012

25. 10-Formyltetrahydrofolate:5'-phosphoribosyl-5-amino-4-imidazolecarboxamide formyltransferase, EC 2.1.2.3
   10-formyltetrahydrofolate(2-) + 5-amino-1-(5-phospho-D-ribosyl)imidazole-4-carboxamide(2-) <-> 5-formamido-1-(5-phospho-D-ribosyl)imidazole-4-carboxamide(2-) + (6S)-5,6,7,8-tetrahydrofolate  (intracellular)
   Genes: Clo1313_1012 or Clo1313_0030 or Clo1313_1011

26. 5-formaminoimidazole-4-carboxamide-1-beta-D-ribofuranosyl 5'-monophosphate synthetase, EC 6.3.4.-
   ATP + 5-amino-1-(5-phospho-D-ribosyl)imidazole-4-carboxamide(2-) + formate <-> 5-formamido-1-(5-phospho-D-ribosyl)imidazole-4-carboxamide(2-) + ADP + phosphate  (intracellular)
   Genes: Clo1313_1012

27. 10-Formyltetrahydrofolate:5'-phosphoribosylglycinamide formyltransferase, EC 2.1.2.2
   H(+) + N(2)-formyl-N(1)-(5-phospho-D-ribosyl)glycinamide(2-) + (6S)-5,6,7,8-tetrahydrofolate <-> 10-formyltetrahydrofolate(2-) + N(1)-(5-phospho-D-ribosyl)glycinamide(1-)  (intracellular)
   Genes: Clo1313_1011 or Clo1313_0030 or Clo1313_1012

28. 5-Phospho-D-ribosylamine:glycine ligase (ADP-forming), EC 6.3.4.13
   H(+) + N(1)-(5-phospho-D-ribosyl)glycinamide(1-) + ADP + phosphate <-> glycine + ATP + 5-phosphonato-D-ribosylaminium(1-)  (intracellular)
   Genes: Clo1313_1013

29. ATP:polynucleotide adenylyltransferase, EC 2.7.7.19, 2.7.7.48, 2.7.7.6
   ATP + A 3'-phosphopolynucleotide <-> diphosphate(3-) + A 3'-phosphopolynucleotide  (intracellular)
   Genes: Clo1313_0313 or Clo1313_0314 or Clo1313_0474 or Clo1313_0942

30. polyribonucleotide:phosphate adenylyltransferase, EC 2.7.7.8
   A 3'-phosphopolynucleotide + phosphate <-> A 3'-phosphopolynucleotide + ADP  (intracellular)
   Genes: Clo1313_1803

31. polyribonucleotide:phosphate guanylyltransferase, EC 2.7.7.8
   A 3'-phosphopolynucleotide + phosphate <-> GDP(2-) + A 3'-phosphopolynucleotide  (intracellular)
   Genes: Clo1313_1803

32. GTP:RNA guanylyltransferase (DNA-directed), EC 2.7.7.48, 2.7.7.6
   A 3'-phosphopolynucleotide + GTP <-> diphosphate(3-) + A 3'-phosphopolynucleotide  (intracellular)
   Genes: Clo1313_0313 or Clo1313_0314 or Clo1313_0474 or Clo1313_0942

33. Deoxyadenosine 5'-triphosphate:DNA deoxynucleotidyltransferase (DNA-directed), EC 2.7.7.7
   diphosphate(3-) + DNA <-> dATP + DNA  (intracellular)
   Genes: Clo1313_0002 or Clo1313_0994 or Clo1313_1173 or Clo1313_1219 or Clo1313_1334 or Clo1313_2763 or Clo1313_2802

34. 2'-Deoxyadenosine 5'-triphosphate:oxydized-thioredoxin 2'-oxidoreductase, EC 1.17.4.2
   thioredoxin + ATP <-> thioredoxin disulfide + H2O + dATP  (intracellular)
   Genes: Clo1313_1580

35. ATP:dADP phosphotransferase, EC 2.7.4.6
   ATP + dADP <-> dATP + ADP  (intracellular)
   Genes: Clo1313_1508

36. dATP:pyruvate 2-O-phosphotransferase, EC 2.7.1.40
   pyruvate + dATP <-> H(+) + dADP + phosphoenolpyruvate  (intracellular)
   Genes: Clo1313_1508

37. 2'-Deoxyadenosine 5'-diphosphate:oxidized-thioredoxin 2'-oxidoreductase, EC 1.17.4.1
   thioredoxin + ADP <-> thioredoxin disulfide + H2O + dADP  (intracellular)
   Genes: Clo1313_2179

38. ATP:dAMP phosphotransferase, EC 2.7.4.11, 2.7.4.3
   dADP + ADP <-> ATP + dAMP  (intracellular)
   Genes: Clo1313_0466

39. 2'-Deoxyadenosine 5'-monophosphate phosphohydrolase, EC 3.1.3.5
   H2O + dAMP <-> 2'-deoxyadenosine + phosphate  (intracellular)
   Genes: Clo1313_3022

40. Deoxyadenosine:orthophosphate ribosyltransferase, EC 2.4.2.1, 2.4.2.4
   adenine + 2-deoxy-alpha-D-ribose 1-phosphate(2-) <-> 2'-deoxyadenosine + phosphate  (intracellular)
   Genes: Clo1313_1056 or Clo1313_2341

41. ATP:deoxyadenosine 5'-phosphotransferase, EC 2.7.1.74, 2.7.1.76
   H(+) + dAMP + ADP <-> ATP + 2'-deoxyadenosine  (intracellular)
   Genes: Clo1313_3022

42. 2'-Deoxyguanosine 5'-triphosphate:oxydized-thioredoxin 2'-oxidoreductase, EC 1.17.4.2
   thioredoxin + GTP <-> thioredoxin disulfide + H2O + dGTP(3-)  (intracellular)
   Genes: Clo1313_1580

43. ATP:dGDP phosphotransferase, EC 2.7.4.6
   H(+) + ATP + dGDP <-> dGTP(3-) + ADP  (intracellular)
   Genes: Clo1313_1508

44. Deoxyguanosine 5'-triphosphate:DNA deoxynucleotidyltransferase (DNA-directed), EC 2.7.7.7
   diphosphate(3-) + DNA <-> dGTP(3-) + DNA  (intracellular)
   Genes: Clo1313_0002 or Clo1313_0994 or Clo1313_1173 or Clo1313_1219 or Clo1313_1334 or Clo1313_2763 or Clo1313_2802

45. dGTP:pyruvate 2-O-phosphotransferase, EC 2.7.1.40
   pyruvate + dGTP(3-) <-> H(+) + dGDP + phosphoenolpyruvate  (intracellular)
   Genes: Clo1313_1508

46. ATP:pyruvate 2-O-phosphotransferase, EC 2.7.1.40
   pyruvate + ATP <-> H(+) + ADP + phosphoenolpyruvate  (intracellular)
   Genes: Clo1313_1508

47. GTP:pyruvate 2-O-phosphotransferase, EC 2.7.1.40
   H(+) + pyruvate + GTP <-> H(+) + GDP(2-) + phosphoenolpyruvate  (intracellular)
   Genes: Clo1313_1508

48. ATP:GMP phosphotransferase, EC 2.7.4.8
   H(+) + GMP(3-) + ATP <-> GDP(2-) + ADP  (intracellular)
   Genes: Clo1313_0941

49. ATP:GDP phosphotransferase, EC 2.7.4.6, 2.7.4.8
   H(+) + GTP + ADP <-> ATP + GDP(2-)  (intracellular)
   Genes: Clo1313_1508

50. AMP:diphosphate phospho-D-ribosyltransferase, EC 2.4.2.7, 2.4.2.8
   adenine + 5-phosphoribosyl diphosphate <-> diphosphate(3-) + AMP  (intracellular)
   Genes: Clo1313_0908

51. XMP:pyrophosphate phosphoribosyltransferase, EC 2.4.2.22, 2.4.2.8
   9H-xanthine + 5-phosphoribosyl diphosphate <-> diphosphate(3-) + 5'-xanthylate(2-)  (intracellular)
   Genes: Clo1313_2927

52. GMP:diphosphate 5-phospho-alpha-D-ribosyltransferase, EC 2.4.2.22, 2.4.2.7, 2.4.2.8
   guanine + 5-phosphoribosyl diphosphate <-> diphosphate(3-) + GMP(3-)  (intracellular)
   Genes: Clo1313_2927 or Clo1313_0908

53. Guanosine 5'-monophosphate phosphohydrolase, EC 3.1.3.1, 3.1.3.2, 3.1.3.25, 3.1.3.31, 3.1.3.5, 3.1.3.6, 3.6.1.11
   guanosine + phosphate <-> GMP(3-) + H2O  (intracellular)
   Genes: Clo1313_3022

54. GTP diphosphohydrolase (diphosphate-forming), EC 3.5.4.25, 3.6.1.19, 3.6.1.55, 3.6.1.8, 3.6.1.9
   H2O + GTP <-> H(+) + diphosphate(3-) + GMP(3-)  (intracellular)
   Genes: Clo1313_2044

55. ATP:sulfate adenylyltransferase, EC 2.7.7.4
   H(+) + ATP + sulfate <-> diphosphate(3-) + adenosine 5'-phosphosulfate  (intracellular)
   Genes: Clo1313_0119 or Clo1313_0120

56. ATP:adenylylsulfate 3'-phosphotransferase, EC 2.7.1.25
   H(+) + 3'-phosphoadenosine-5'-phosphosulfate + ADP <-> adenosine 5'-phosphosulfate + ATP  (intracellular)
   Genes: Clo1313_0120

57. XTP pyrophosphohydrolase, EC 3.6.1.-, 3.6.1.19
   H(+) + diphosphate(3-) + 5'-xanthylate(2-) <-> XTP(3-) + H2O  (intracellular)
   Genes: Clo1313_2044

58. 2'-Deoxyinosine-5'-triphosphate pyrophosphohydrolase, EC 3.6.1.-, 3.6.1.19
   dITP + H2O <-> H(+) + diphosphate(3-) + dIMP  (intracellular)
   Genes: Clo1313_2044

59. 1-(5'-Phosphoribosyl)-5-amino-4-imidazolecarboxamide:pyrophosphate phosphoribosyltransferase, EC 2.4.2.7
   5-phosphoribosyl diphosphate + 5-amino-4-imidazolecarboxyamide <-> diphosphate(3-) + 5-amino-1-(5-phospho-D-ribosyl)imidazole-4-carboxamide(2-)  (intracellular)
   Genes: Clo1313_0908

60. 1-(5'-Phosphoribosyl)-5-amino-4-(N-succinocarboxamide)-imidazole AMP-lyase, EC 4.3.2.2
   (2S)-2-[5-amino-1-(5-O-phosphonato-beta-D-ribosyl)imidazole-4-carboxamido]succinate <-> 5-amino-1-(5-phospho-D-ribosyl)imidazole-4-carboxamide(2-) + fumarate(2-)  (intracellular)
   Genes: Clo1313_1481

61. Xanthosine 5'-phosphate phosphohydrolase, EC 3.1.3.5
   H2O + 5'-xanthylate(2-) <-> xanthosine + phosphate  (intracellular)
   Genes: Clo1313_3022

62. Xanthosine:orthophosphate ribosyltransferase, EC 2.4.2.-, 2.4.2.1
   9H-xanthine + alpha-D-ribose 1-phosphate(2-) <-> xanthosine + phosphate  (intracellular)
   Genes: Clo1313_1056 or Clo1313_2341

63. 1-(5-Phosphoribosyl)-5-amino-4-carboxyimidazole:L-aspartate ligase (ADP-forming), EC 6.3.2.6
   H(+) + (2S)-2-[5-amino-1-(5-O-phosphonato-beta-D-ribosyl)imidazole-4-carboxamido]succinate + ADP + phosphate <-> ATP + L-aspartate(1-) + 5-amino-1-(5-phosphonato-D-ribosyl)imidazole-4-carboxylate  (intracellular)
   Genes: Clo1313_0426

64. 5-carboxyamino-1-(5-phospho-D-ribosyl)imidazole carboxymutase, EC 5.4.99.18
   5-amino-1-(5-phosphonato-D-ribosyl)imidazole-4-carboxylate <-> 5-carboxylatoamino-1-(5-O-phosphonato-D-ribosyl)imidazole(3-)  (intracellular)
   Genes: Clo1313_1008

65. ATP:ADP phosphatransferase, EC 2.4.2.12, 2.7.4.6, 3.6.4.10
   ATP + ADP <-> ATP + ADP  (intracellular)
   Genes: Clo1313_1508

66. ATP:AMP phosphotransferase, EC 2.7.4.3
   AMP + ATP <-> 2 ADP  (intracellular)
   Genes: Clo1313_0466

67. Deoxyinosine:orthophosphate ribosyltransferase, EC 2.4.2.1, 2.4.2.4
   hypoxanthine + 2-deoxy-alpha-D-ribose 1-phosphate(2-) <-> phosphate + 2'-deoxyinosine  (intracellular)
   Genes: Clo1313_1056 or Clo1313_2341

68. ATP:IDP phosphotransferase, EC 2.7.4.6
   H(+) + ATP + IDP <-> ITP(3-) + ADP  (intracellular)
   Genes: Clo1313_1508

69. guanosine 3'-diphosphate 5'-triphosphate 5'-phosphohydrolase, EC 3.6.1.11, 3.6.1.40
   2 H(+) + guanosine 3',5'-bis(diphosphate) + phosphate <-> H(+) + guanosine 3'-diphosphate 5'-triphosphate + H2O  (intracellular)
   Genes: Clo1313_0165

70. ATP:GTP 3'-diphosphotransferase, EC 2.7.6.5
   H(+) + AMP + guanosine 3'-diphosphate 5'-triphosphate <-> ATP + GTP  (intracellular)
   Genes: Clo1313_0909

71. ATP:dIDP phosphotransferase, EC 2.7.4.6
   dIDP + ATP <-> dITP + ADP  (intracellular)
   Genes: Clo1313_1508

72. ATP phosphohydrolase, EC 3.6.3.6
   H2O + ATP <-> H(+) + ADP + phosphate  (intracellular)
   Genes: Clo1313_2934 or Clo1313_2935 or Clo1313_2936 or Clo1313_2937 or Clo1313_2938 or Clo1313_2939 or Clo1313_2940 or Clo1313_2941 or Clo1313_2942

73. ATP:adenosine 5'-phosphotransferase, EC 2.7.1.20, 2.7.1.74
   H(+) + AMP + ADP <-> adenosine + ATP  (intracellular)
   Genes: Clo1313_3022

74. Adenosine 5'-monophosphate phosphohydrolase, EC 3.1.3.1, 3.1.3.2, 3.1.3.31, 3.1.3.5, 3.1.3.6, 3.6.1.11, 3.6.1.5, 3.6.1.9
   adenosine + phosphate <-> AMP + H2O  (intracellular)
   Genes: Clo1313_3022

75. Adenosine:phosphate alpha-D-ribosyltransferase, EC 2.4.2.1, 2.4.2.28
   adenosine + phosphate <-> adenine + alpha-D-ribose 1-phosphate(2-)  (intracellular)
   Genes: Clo1313_1056 or Clo1313_2341

76. Adenosine ribohydrolase, EC 3.2.2.1, 3.2.2.7, 3.2.2.8
   H2O + adenosine <-> adenine + beta-D-ribose  (intracellular)
   Genes: Clo1313_1056 or Clo1313_2341

77. inosine:phosphate alpha-D-ribosyltransferase, EC 2.4.2.1, 2.4.2.15, 2.4.2.44
   hypoxanthine + alpha-D-ribose 1-phosphate(2-) <-> inosine + phosphate  (intracellular)
   Genes: Clo1313_1056 or Clo1313_2341

78. guanosine:phosphate alpha-D-ribosyltransferase, EC 2.4.2.1, 2.4.2.15
   guanine + alpha-D-ribose 1-phosphate(2-) <-> guanosine + phosphate  (intracellular)
   Genes: Clo1313_1056 or Clo1313_2341